Streptomycin biosynthesis - Paenibacillus sp. S02
KEGG pathway pasz00521
Organism: Paenibacillus sp. S02 (Prokaryotes > Bacteria > Bacilli > Paenibacillus)
Projected from a reference pathway through KEGG orthologs, so not all of it need apply to this organism.
Only part of this genome's gene assignments is listed here.
Class: Metabolism > Biosynthesis of other secondary metabolites

## Reactions
  dTDP-glucose => dTDP-4-oxo-6-deoxy-D-glucose. dTDP-glucose <=> dTDP-4-oxo-6-deoxy-D-glucose + H2O (R06513, EC 4.2.1.46). Catalysed by dTDP-glucose 4,6-dehydratase: rffG (KAI36_04799).
  D-Glucose 1-phosphate <=> D-Glucose 6-phosphate (R08639, EC 5.4.2.2). Catalysed by phosphoglucomutase: pgcA (KAI36_04906).
  1D-myo-Inositol 3-phosphate => myo-Inositol. 1D-myo-Inositol 3-phosphate + H2O <=> myo-Inositol + Orthophosphate (R01187, EC 3.1.3.25). Catalysed by myo-inositol-1(or 4)-monophosphatase: suhB (KAI36_00754).
  D-Glucose => D-Glucose 6-phosphate. ATP + D-Glucose <=> ADP + D-Glucose 6-phosphate (R00299, EC 2.7.1.2). Catalysed by glucokinase: glcK_1 (KAI36_00183), glcK_2 (KAI36_00355), glcK_3 (KAI36_01912).

## Modules complete in this genome
  dTDP-L-Rha biosynthesis, Glc-1P => dTDP-L-Rha (M00793)
